Path2Models BMID000000142053: Novobiocin biosynthesis
Organism: Edwardsiella tarda (strain FL6-60)
2 reactions and 4 genes.
The model assigns no subsystems; reactions are grouped by the KEGG pathway of their KEGG reaction, so a group may be only a fragment of its pathway. Arrows are two-way because the pipeline did not curate directions.

reaction | equation | compartment | EC | gene rule | PMID
MNXR32524_i: L-tyrosine:2-oxoglutarate aminotransferase | 2-oxoglutarate + L-tyrosine zwitterion <=> 3-(4-hydroxyphenyl)pyruvate + L-glutamate | intracellular | 2.6.1.1, 2.6.1.5, 2.6.1.57, 2.6.1.9 | ETAF_0399 or ETAF_2054 or ETAF_2875 | -
MNXR4402_i: Prephenate:NAD+ oxidoreductase(decarboxylating) | prephenate + NAD(+) <=> NADH(2-) + CO(2) + 3-(4-hydroxyphenyl)pyruvate | intracellular | 1.3.1.12, 1.3.1.43, 1.3.1.52 | ETAF_2574 | -